universal_model_io (krotlkpt/D_glgC_FBA): Amino acid metabolism: Alanine, Aspartate and Glutamate metabolism
Organism: an organism or community that the file does not name
13 reactions.
The model file names no subsystems; reactions are grouped by the subsystem or pathway that their identifiers have in BiGG, VMH, KEGG or MetaCyc, so a group may be only a fragment of its pathway.

1. Glutamate synthase (ferredoxin)
   2-Oxoglutarate + 2 Reduced ferredoxin + L-Glutamine + 2 H+ -> 2 Oxidized ferredoxin + 2 L-Glutamate  (cytosol)

2. Glutamine-oxo-acid transaminase
   L-Glutamine + Pyruvate -> 2-Oxoglutaramate + L-Alanine  (mitochondrion)

3. 2-Oxoglutaramate amidohydrolase
   2-Oxoglutaramate + H2O -> 2-Oxoglutarate + Ammonium  (mitochondrion)

4. Glutamate synthetase (NADH), mitochondria
   2-Oxoglutarate + L-Glutamine + H+ + NADH -> 2 L-Glutamate + NAD+  (mitochondrion)

5. Glutamate decarboxylase, EC 4.1.1.15
   L-Glutamate + H+ -> 4-Aminobutanoate + CO2  (mitochondrion)

6. 4-aminobutyrate--pyruvate transaminase
   4-Aminobutanoate + Pyruvate -> L-Alanine + Succinic semialdehyde  (mitochondrion)

7. 4-aminobutyrate--glyoxylate transaminase
   4-Aminobutanoate + Glyoxylate -> Glycine + Succinic semialdehyde  (mitochondrion)

8. 2-Oxosuccinamate amidohydrolase
   2-Oxosuccinamate + H2O -> Ammonium + Oxaloacetate  (chloroplast)

9. L-aspartate oxidase (oxaloacetate forming)
   H2O + H+ + Iminoaspartate -> Ammonium + Oxaloacetate  (cytosol)

10. Glutamine-oxo-acid transaminase
   L-Glutamine + Pyruvate -> 2-Oxoglutaramate + L-Alanine  (chloroplast)

11. 2-Oxoglutaramate amidohydrolase
   2-Oxoglutaramate + H2O -> 2-Oxoglutarate + Ammonium  (chloroplast)

12. Glutamate synthase (ferredoxin), chloroplast
   2-Oxoglutarate + 2 Reduced ferredoxin + L-Glutamine + 2 H+ -> 2 Oxidized ferredoxin + 2 L-Glutamate  (chloroplast)

13. 2-Oxosuccinamate amidohydrolase
   2-Oxosuccinamate + H2O -> Ammonium + Oxaloacetate  (mitochondrion)